Pathway: Quorum sensing - Riemerella anatipestifer CH3
KEGG pathway rat02024
Organism: Riemerella anatipestifer CH3 (Prokaryotes > Bacteria > Bacteroidota > Riemerella)
Genes are placed on KEGG's reference pathway by orthology. The organism may not use every step.
Class: Cellular Processes > Cellular community - prokaryotes

[Genes]
  M949_0044: chorismate binding protein [K01657; EC 4.1.3.27]
  M949_0045: anthranilate synthase, component ii [K01658; EC 4.1.3.27]
  M949_2054: amp-dependent synthetase and ligase [K01897; EC 6.2.1.3]
  M949_1719: Long-chain-fatty-acid--CoA ligase [K01897; EC 6.2.1.3]
  M949_0864: GTP cyclohydrolase ii [K01497; EC 3.5.4.25]
  M949_0639: riboflavin biosynthesis protein ribd [K11752; EC 3.5.4.26, 1.1.1.193]
  M949_1239: rnd efflux system, outer membrane lipoprotein, nodt family [K18139]
  M949_1570: protein translocase subunit yidc [K03217]
  M949_2098: protein translocase subunit SecF [K12257]
  M949_0806: preprotein translocase, sece subunit [K03073]
  M949_0079: protein translocase subunit secg [K03075]
  M949_1454: protein translocase subunit secy/sec61 alpha [K03076]
  M949_0890: protein translocase subunit yajc [K03210]
  M949_0996: protein translocase subunit seca [K03070; EC 7.4.2.8]
  M949_1122: signal recognition particle-docking protein ftsy [K03110]
  M949_0004: signal recognition particle subunit ffh/srp54 (srp54) [K03106; EC 3.6.5.4]
